VITAMIN A METABOLISM in an organism or community that the file does not name
Subsystem of reduced_model_S18 (LewisLabUCSD/iCHO3K), a genome-scale metabolic model of an organism or community that the file does not name. It holds 10 reactions and 23 genes.

1. NADP-Retinol Dehydrogenase
   NADP+ + all-trans-retinol => H+ + NADPH + all-trans-retinal  (endoplasmic reticulum)
   Genes: Rdh11 or Dhrs9 or Rdh8 or Rdh10 or Rdh12 or Dhrs3

2. RE2651
   all-trans-retinal <=> cis-9-retinal  (endoplasmic reticulum)

3. RE1901
   h2o + NAD+ + cis-9-retinal <=> 2 H+ + NADH + 9-cis-retinoate  (endoplasmic reticulum)

4. RE2658
   retinoate <=> 9-cis-retinoate  (endoplasmic reticulum)

5. Alcohol Dehydrogenase
   NAD+ + all-trans-retinol => H+ + NADH + all-trans-retinal  (endoplasmic reticulum)
   Genes: LOC100762147 or Rdh5 or Adhfe1 or LOC100760372 or LOC100767061 or Adh7 or Adh5 or LOC100767633

6. 13-cis-retinoic acid isomerase
   retinoate <=> 13-cis-retinoate  (cytosol)
   Genes: LOC100766772 or Gstp1

7. RE1903
   h2o + NAD+ + cis-13-retinal <=> 2 H+ + NADH + 13-cis-retinoate  (endoplasmic reticulum)

8. RE3050
   h2o + NAD+ + cis-13-retinal <=> 2 H+ + NADH + retinoate  (endoplasmic reticulum)

9. HMR_6701
   o2 + H+ + NADPH + retinoate => h2o + NADP+ + 4 hydroxy retinoic acid  (endoplasmic reticulum)
   Genes: LOC100755549

10. Glucuronosyltransferase
   udp-d-glucuronate + 4 hydroxy retinoic acid => H+ + udp c9h11n2o12p2 + rac-4-hydroxy-4-o-(beta-d-glucuronide)-all-trans-retinoate  (endoplasmic reticulum)
   Genes: LOC100762673 or LOC100751325 or LOC100755423 or LOC100763538 or LOC100762963 or LOC100763430